One subsystem of BbovisT2Bo (maureencarey/paradigm), a genome-scale metabolic model of an organism or community that the file does not name: 54 reactions and 5 genes.
The model file names no subsystems; reactions are grouped by the subsystem or pathway that their identifiers have in BiGG, VMH, KEGG or MetaCyc, so a group may be only a fragment of its pathway.

- ATP [cytosol] + 2 Calcium [cytosol] + H2O [cytosol] => ADP [cytosol] + 2 Calcium [extracellular space] + H+ [extracellular space] + Phosphate [cytosol]. CAATPS, encoded by BBOV_IV002730-t26_1-p1.
- ATP [cytosol] + H2O [cytosol] + Phosphatidylethanolamine (18:0/18:2(9Z,12Z)) [cytosol] => ADP [cytosol] + H+ [cytosol] + Phosphatidylethanolamine (18:0/18:2(9Z,12Z)) [extracellular space] + Phosphate [cytosol]. Aminophospholipid translocase (pe1801829Z12Z), extracellular, encoded by BBOV_IV001830-t26_1-p1.
- ATP [cytosol] + H2O [cytosol] + Phosphatidylethanolamine (18:1(11Z)/18:2(9Z,12Z)) [cytosol] => ADP [cytosol] + H+ [cytosol] + Phosphatidylethanolamine (18:1(11Z)/18:2(9Z,12Z)) [extracellular space] + Phosphate [cytosol]. Aminophospholipid translocase (pe18111Z1829Z12Z), extracellular, encoded by BBOV_IV001830-t26_1-p1.
- ATP [cytosol] + H2O [cytosol] + Phosphatidylethanolamine (18:1(11Z)/18:3(5Z,9Z,12Z)) [cytosol] => ADP [cytosol] + H+ [cytosol] + Phosphatidylethanolamine (18:1(11Z)/18:3(5Z,9Z,12Z)) [extracellular space] + Phosphate [cytosol]. Aminophospholipid translocase (pe18111Z1835Z9Z12Z), extracellular, encoded by BBOV_IV001830-t26_1-p1.
- ATP [cytosol] + H2O [cytosol] + Phosphatidylethanolamine (18:1(9Z)/18:1(9Z)) [cytosol] => ADP [cytosol] + H+ [cytosol] + Phosphatidylethanolamine (18:1(9Z)/18:1(9Z)) [extracellular space] + Phosphate [cytosol]. Aminophospholipid translocase (pe1819Z1819Z), extracellular, encoded by BBOV_IV001830-t26_1-p1.
- ATP [cytosol] + H2O [cytosol] + Phosphatidylethanolamine (18:1(9Z)/18:4(5Z,9Z,12Z,15Z)) [cytosol] => ADP [cytosol] + H+ [cytosol] + Phosphatidylethanolamine (18:1(9Z)/18:4(5Z,9Z,12Z,15Z)) [extracellular space] + Phosphate [cytosol]. Aminophospholipid translocase (pe1819Z1845Z9Z12Z15Z), extracellular, encoded by BBOV_IV001830-t26_1-p1.
- ATP [cytosol] + H2O [cytosol] + Phosphatidylglycerophosphate (1-(11Z)-octadecenoyl,2-hexadecanoyl, 18:1(11Z)/16:0) [cytosol] => ADP [cytosol] + H+ [cytosol] + Phosphatidylglycerophosphate (1-(11Z)-octadecenoyl,2-hexadecanoyl, 18:1(11Z)/16:0) [extracellular space] + Phosphate [cytosol]. Aminophospholipid translocase (pgp18111Z160), extracellular, encoded by BBOV_IV001830-t26_1-p1.
- ATP [cytosol] + H2O [cytosol] + 1-Phosphatidyl-D-myo-inositol (1-(9Z)-octadecenoyl,2-hexadecanoyl, 18:1(9Z)/16:0) [cytosol] => ADP [cytosol] + H+ [cytosol] + 1-Phosphatidyl-D-myo-inositol (1-(9Z)-octadecenoyl,2-hexadecanoyl, 18:1(9Z)/16:0) [extracellular space] + Phosphate [cytosol]. Aminophospholipid translocase (pail1819Z160), extracellular, encoded by BBOV_IV001830-t26_1-p1.
- ATP [cytosol] + H2O [cytosol] + Phosphatidylethanolamine (18:0/18:1(9Z)) [cytosol] => ADP [cytosol] + H+ [cytosol] + Phosphatidylethanolamine (18:0/18:1(9Z)) [extracellular space] + Phosphate [cytosol]. Aminophospholipid translocase (pe1801819Z), extracellular, encoded by BBOV_IV001830-t26_1-p1.
- ATP [cytosol] + H2O [cytosol] + Phosphatidylethanolamine (18:1(9Z)/18:2(9Z,12Z)) [cytosol] => ADP [cytosol] + H+ [cytosol] + Phosphatidylethanolamine (18:1(9Z)/18:2(9Z,12Z)) [extracellular space] + Phosphate [cytosol]. Aminophospholipid translocase (pe1819Z1829Z12Z), extracellular, encoded by BBOV_IV001830-t26_1-p1.
- ATP [cytosol] + H2O [cytosol] + Phosphatidylglycerol (1-(11Z)-octadecenoyl,2-hexadecanoyl, 18:1(11Z)/16:0) [cytosol] => ADP [cytosol] + H+ [cytosol] + Phosphatidylglycerol (1-(11Z)-octadecenoyl,2-hexadecanoyl, 18:1(11Z)/16:0) [extracellular space] + Phosphate [cytosol]. Aminophospholipid translocase (pg18111Z160), extracellular, encoded by BBOV_IV001830-t26_1-p1.
- ATP [cytosol] + H2O [cytosol] + Phosphatidylglycerol (1-(9Z)-octadecenoyl,2-hexadecanoyl, 18:1(9Z)/16:0) [cytosol] => ADP [cytosol] + H+ [cytosol] + Phosphatidylglycerol (1-(9Z)-octadecenoyl,2-hexadecanoyl, 18:1(9Z)/16:0) [extracellular space] + Phosphate [cytosol]. Aminophospholipid translocase (pg1819Z160), extracellular, encoded by BBOV_IV001830-t26_1-p1.
- ATP [cytosol] + H2O [cytosol] + Phosphatidylglycerophosphate (1-(9Z)-octadecenoyl,2-hexadecanoyl, 18:1(9Z)/16:0) [cytosol] => ADP [cytosol] + H+ [cytosol] + Phosphatidylglycerophosphate (1-(9Z)-octadecenoyl,2-hexadecanoyl, 18:1(9Z)/16:0) [extracellular space] + Phosphate [cytosol]. Aminophospholipid translocase (pgp1819Z160), extracellular, encoded by BBOV_IV001830-t26_1-p1.
- Acetate [extracellular space] + H+ [extracellular space] => Acetate [cytosol] + H+ [cytosol]. Acetate reversible transport via proton symport, encoded by BBOV_IV002430-t26_1-p1.
- H+ [extracellular space] + Phosphate [extracellular space] => H+ [cytosol] + Phosphate [cytosol]. Phosphate reversible transport via symport, encoded by BBOV_II005570-t26_1-p1.
- Fe2+ [extracellular space] + GTP [cytosol] + H2O [cytosol] => Fe2+ [cytosol] + GDP [cytosol] + H+ [cytosol] + Phosphate [cytosol]. Ferrous iron uptake (GTP-dependent), plasma membrane, encoded by BBOV_I001010-t26_1-p1.
- ATP [cytosol] + H2O [cytosol] + Phosphatidylethanolamine (18:0/18:3(5Z,9Z,12Z)) [cytosol] => ADP [cytosol] + H+ [cytosol] + Phosphatidylethanolamine (18:0/18:3(5Z,9Z,12Z)) [extracellular space] + Phosphate [cytosol]. Aminophospholipid translocase (pe1801835Z9Z12Z), extracellular, encoded by BBOV_IV001830-t26_1-p1.
- ATP [cytosol] + H2O [cytosol] + Phosphatidylethanolamine (18:0/18:4(5Z,9Z,12Z,15Z)) [cytosol] => ADP [cytosol] + H+ [cytosol] + Phosphatidylethanolamine (18:0/18:4(5Z,9Z,12Z,15Z)) [extracellular space] + Phosphate [cytosol]. Aminophospholipid translocase (pe1801845Z9Z12Z15Z), extracellular, encoded by BBOV_IV001830-t26_1-p1.
- ATP [cytosol] + H2O [cytosol] + Phosphatidylethanolamine (18:1(11Z)/18:1(9Z)) [cytosol] => ADP [cytosol] + H+ [cytosol] + Phosphatidylethanolamine (18:1(11Z)/18:1(9Z)) [extracellular space] + Phosphate [cytosol]. Aminophospholipid translocase (pe18111Z1819Z), extracellular, encoded by BBOV_IV001830-t26_1-p1.
- ATP [cytosol] + H2O [cytosol] + Phosphatidylethanolamine (18:1(11Z)/18:4(5Z,9Z,12Z,15Z)) [cytosol] => ADP [cytosol] + H+ [cytosol] + Phosphatidylethanolamine (18:1(11Z)/18:4(5Z,9Z,12Z,15Z)) [extracellular space] + Phosphate [cytosol]. Aminophospholipid translocase (pe18111Z1845Z9Z12Z15Z), extracellular, encoded by BBOV_IV001830-t26_1-p1.
- ATP [cytosol] + H2O [cytosol] + Phosphatidylethanolamine (18:2(9Z,12Z)/18:3(5Z,9Z,12Z)) [cytosol] => ADP [cytosol] + H+ [cytosol] + Phosphatidylethanolamine (18:2(9Z,12Z)/18:3(5Z,9Z,12Z)) [extracellular space] + Phosphate [cytosol]. Aminophospholipid translocase (pe1829Z12Z1835Z9Z12Z), extracellular, encoded by BBOV_IV001830-t26_1-p1.
- ATP [cytosol] + H2O [cytosol] => ADP [cytosol] + H+ [extracellular space] + Phosphate [cytosol]. ATPase  cytosolic (EC 3.6.4.11, 3.6.3.27, 3.6.4.2, 3.6.3.15, 3.6.4.4, 3.6.3.12, 3.6.3.20, 3.6.4.9, 3.6.3.25, 3.6.3.28, 3.6.3.22, 3.6.3.5, 3.6.3.37, 3.6.3.50, 3.6.3.51, 3.6.3.6, 3.6.3.7, 3.6.4.12, 3.6.3.46, 3.6.4.3, 3.6.4.6, 3.6.3.1, 3.6.3.9, 3.6.3.19, 3.6.3.39, 3.6.3.54, 3.6.4.10, 3.6.1.3, 3.6.4.8, 3.6.3.38, 3.6.3.26, 3.6.3.3, 3.6.3.2, 3.6.3.23, 3.6.3.21, 3.6.3.29, 3.6.3.42, 3.6.3.17, 3.6.3.40, 3.6.3.32, 3.6.3.43, 3.6.3.47, 3.6.3.30, 3.6.3.31, 3.6.3.44, 3.6.3.4, 3.6.1.8, 3.6.3.48, 3.6.3.53, 3.6.4.1, 3.6.3.8, 3.6.4.5, 3.6.3.18, 3.6.3.24, 3.6.1.5, 3.6.3.36, 3.6.3.14, 3.6.3.34, 3.6.3.41, 3.6.3.35, 3.6.4.7, 3.6.3.33, 3.6.3.52, 3.6.4.13, 3.6.3.10, 3.6.3.11, 3.6.3.16, 3.6.1.15, 3.6.3.49), encoded by BBOV_IV002730-t26_1-p1.
- ATP [cytosol] + H2O [cytosol] + 1-Phosphatidyl-D-myo-inositol (1-(11Z)-octadecenoyl,2-hexadecanoyl, 18:1(11Z)/16:0) [cytosol] => ADP [cytosol] + H+ [cytosol] + 1-Phosphatidyl-D-myo-inositol (1-(11Z)-octadecenoyl,2-hexadecanoyl, 18:1(11Z)/16:0) [extracellular space] + Phosphate [cytosol]. Aminophospholipid translocase (pail18111Z160), extracellular, encoded by BBOV_IV001830-t26_1-p1.
- ATP [cytosol] + H2O [cytosol] + Phosphatidylethanolamine (18:1(9Z)/18:3(5Z,9Z,12Z)) [cytosol] => ADP [cytosol] + H+ [cytosol] + Phosphatidylethanolamine (18:1(9Z)/18:3(5Z,9Z,12Z)) [extracellular space] + Phosphate [cytosol]. Aminophospholipid translocase (pe1819Z1835Z9Z12Z), extracellular, encoded by BBOV_IV001830-t26_1-p1.
- 1.5 Sodium [extracellular space] + Phosphate [extracellular space] => 1.5 Sodium [cytosol] + Phosphate [cytosol]. Phosphate transport in/out via Na+ symporter, no gene assigned.
- ATP [cytosol] + CoA [cytosol] + Hexadecanoate (n-C16:0) [extracellular space] => AMP [cytosol] + Palmitoyl-CoA (n-C16:0CoA) [cytosol] + Diphosphate [cytosol]. Uptake of Hexadecanoate by the enterocytes (EC 6.2.1.3), no gene assigned.
- ATP [cytosol] + Reduced glutathione [cytosol] + H2O [cytosol] => ADP [cytosol] + Reduced glutathione [extracellular space] + H+ [cytosol] + Phosphate [cytosol]. ATP-binding Cassette (ABC) TCDB:3.A.1.208.15, no gene assigned.
- D-Glucose [extracellular space] + H+ [extracellular space] => D-Glucose [cytosol] + H+ [cytosol]. D-glucose transport in via proton symport, no gene assigned.
- D-Galactose [extracellular space] + 2 H+ [extracellular space] => D-Galactose [cytosol] + 2 H+ [cytosol]. D-galactose transport  via proton symport, no gene assigned.
- D-Glucose [extracellular space] + 2 H+ [extracellular space] => D-Glucose [cytosol] + 2 H+ [cytosol]. D-glucose transport in via proton symport, no gene assigned.
- 2 Sodium [extracellular space] + Phosphate [extracellular space] => 2 Sodium [cytosol] + Phosphate [cytosol]. Phosphate transport in/out via two Na+ symporter, no gene assigned.
- 2-Oxoglutarate [cytosol] + L-Malate [extracellular space] => 2-Oxoglutarate [extracellular space] + L-Malate [cytosol]. Alpha ketoglutaratemalate transporter, no gene assigned.
- H+ [cytosol] + Oxaloacetate [cytosol] => H+ [extracellular space] + Oxaloacetate [extracellular space]. Transport of Oxaloacetate, Proton Symport, no gene assigned.
- ATP [cytosol] + Calcium [cytosol] + H2O [cytosol] => ADP [cytosol] + Calcium [extracellular space] + H+ [extracellular space] + Phosphate [cytosol]. Ca ATPase, no gene assigned.
- ATP [cytosol] + CoA [cytosol] + Tetradecanoate (n-C14:0) [extracellular space] => AMP [cytosol] + Diphosphate [cytosol] + Tetradecanoyl-CoA (n-C14:0CoA) [cytosol]. Uptake of uptake of Hexadecanoate by the enterocytes by the enterocytes, no gene assigned.
- L-Cysteine [cytosol] + Sodium [extracellular space] + L-Valine [extracellular space] => L-Cysteine [extracellular space] + Sodium [cytosol] + L-Valine [cytosol]. Y+LAT2 Utilized transport, no gene assigned.
- H2O [extracellular space] <=> H2O [cytosol]. H2O transport via diffusion, no gene assigned.
- O2 [extracellular space] <=> O2 [cytosol]. O2 transport  diffusion, no gene assigned.
- Oxidized glutathione [extracellular space] => Oxidized glutathione [cytosol]. Oxidized glutathione irreversible uniport, no gene assigned.
- S-Adenosyl-L-methionine [extracellular space] + H+ [extracellular space] => S-Adenosyl-L-methionine [cytosol] + H+ [cytosol]. S adenosyl L methionine transport in via proton symport, no gene assigned.
- L-Cysteine [cytosol] + L-Histidine [extracellular space] => L-Cysteine [extracellular space] + L-Histidine [cytosol]. Amino Acid-Polyamine-Organocation (APC) TCDB:2.A.3.8.15, no gene assigned.
- L-Cysteine [cytosol] + Ornithine [extracellular space] => L-Cysteine [extracellular space] + Ornithine [cytosol]. Amino Acid-Polyamine-Organocation (APC) TCDB:2.A.3.8.15, no gene assigned.
- L-Arginine [extracellular space] + L-Cysteine [cytosol] => L-Arginine [cytosol] + L-Cysteine [extracellular space]. Amino Acid-Polyamine-Organocation (APC) TCDB:2.A.3.8.15, no gene assigned.
- L-Cysteine [cytosol] + L-Leucine [extracellular space] + Sodium [extracellular space] => L-Cysteine [extracellular space] + L-Leucine [cytosol] + Sodium [cytosol]. Y+LAT2 Utilized transport, no gene assigned.
- L-Cysteine [cytosol] + Sodium [extracellular space] + L-Threonine [extracellular space] => L-Cysteine [extracellular space] + Sodium [cytosol] + L-Threonine [cytosol]. L-cysteine/L-threonine Na-dependent exchange (Thr-L in), no gene assigned.
- Adenosine 3',5'-bisphosphate [extracellular space] <=> Adenosine 3',5'-bisphosphate [cytosol]. PAP reversible uniport, no gene assigned.
- Bicarbonate [extracellular space] + Sodium [extracellular space] => Bicarbonate [cytosol] + Sodium [cytosol]. Bicarbonate transport (Na/HCO3 cotransport), no gene assigned.
- 2 Bicarbonate [cytosol] + Sulfate [extracellular space] => 2 Bicarbonate [extracellular space] + Sulfate [cytosol]. Sulfate transport via bicarbonate countertransport, no gene assigned.
- 2 Bicarbonate [extracellular space] + Sodium [extracellular space] => 2 Bicarbonate [cytosol] + Sodium [cytosol]. Bicarbonate transport (Na/HCO3 1:2 cotransport), no gene assigned.
- 3 Bicarbonate [extracellular space] + Sodium [extracellular space] => 3 Bicarbonate [cytosol] + Sodium [cytosol]. Bicarbonate transport (Na/HCO3 1:3 cotransport), no gene assigned.
- Bicarbonate [extracellular space] + 2 Sodium [extracellular space] => Bicarbonate [cytosol] + 2 Sodium [cytosol]. Bicarbonate transport (Na/HCO3 2:1 cotransport), no gene assigned.
- 2 H+ [cytosol] + Sulfate [cytosol] => 2 H+ [extracellular space] + Sulfate [extracellular space]. Sulfate transport, extracellular, no gene assigned.
- ATP [cytosol] + H2O [cytosol] + Taurocholic acid [cytosol] => ADP [cytosol] + H+ [cytosol] + Phosphate [cytosol] + Taurocholic acid [extracellular space]. ABC bile acid transporter, no gene assigned.
- ATP [cytosol] + H2O [cytosol] + Taurocholic acid [extracellular space] => ADP [cytosol] + H+ [cytosol] + Phosphate [cytosol] + Taurocholic acid [cytosol]. Bile Acid Transport by ABCa8, no gene assigned.

Subsystem: Transport, extracellular